1262755.0 (lanl/friendlyNets): Glycerophospholipid metabolism
Organism: Blautia sp. CAG:237
3 reactions and 2 genes.
The model file names no subsystems; reactions are grouped by the subsystem or pathway that their identifiers have in BiGG, VMH, KEGG or MetaCyc, so a group may be only a fragment of its pathway.

reaction | equation | compartment | EC | gene rule | PMID
rxn00612_c0: sn-Glycerol-3-phosphate:NADP+ 2-oxidoreductase | NADP + Glycerol-3-phosphate ⇌ NADPH + H+ + Glycerone-phosphate | cytosol | 1.1.1.94 | CDB77369.1 | -
rxn00611_c0: sn-Glycerol-3-phosphate:NAD+ 2-oxidoreductase | NAD + Glycerol-3-phosphate ⇌ NADH + H+ + Glycerone-phosphate | cytosol | 1.1.1.8, 1.1.1.94 | CDB77369.1 | -
rxn00621_c0: CTP:sn-glycerol-3-phosphate cytidylyltransferase | CTP + Glycerol-3-phosphate → CDPglycerol + PPi | cytosol | 2.7.7.39 | CDB77640.1 | -

Genes: CDB77369.1, CDB77640.1